Cardiolipin Biosynthesis CL(i-12:0/a-13:0/a-15:0/a-21:0)[rac] (SMP0408235)

Organism: Mus musculus
Category: Metabolite Pathway / Metabolic

Summary
Cardiolipin (CL) is an important component of the inner mitochondrial membrane where it constitutes about 20% of the total lipid composition. It is essential for the optimal function of numerous enzymes that are involved in mitochondrial energy metabolism (Wikipedia). Cardiolipin biosynthesis occurs mainly in the mitochondria, but there also exists an alternative synthesis route for CDP-diacylglycerol that takes place in the endoplasmic reticulum. This second route may supplement this pathway. All membrane-localized enzymes are coloured dark green in the image. First, dihydroxyacetone phosphate (or glycerone phosphate) from glycolysis is used by the cytosolic enzyme glycerol-3-phosphate dehydrogenase [NAD(+)] to synthesize sn-glycerol 3-phosphate. Second, the mitochondrial outer membrane enzyme glycerol-3-phosphate acyltransferase esterifies an acyl-group to the sn-1 position of sn-glycerol 3-phosphate to form 1-acyl-sn-glycerol 3-phosphate (lysophosphatidic acid or LPA). Third, the enzyme 1-acyl-sn-glycerol-3-phosphate acyltransferase converts LPA into phosphatidic acid (PA or 1,2-diacyl-sn-glycerol 3-phosphate) by esterifying an acyl-group to the sn-2 position of the glycerol backbone. PA is then transferred to the inner mitochondrial membrane to continue cardiolipin synthesis. Fourth, magnesium-dependent phosphatidate cytidylyltransferase catalyzes the conversion of PA into CDP-diacylglycerol. Fifth, CDP-diacylglycerol--glycerol-3-phosphate 3-phosphatidyltransferase synthesizes phosphatidylglycerophosphate (PGP). Sixth, phosphatidylglycerophosphatase and protein-tyrosine phosphatase dephosphorylates PGP to form phosphatidylglycerol (PG). Last, cardiolipin synthase catalyzes the synthesis of cardiolipin by transferring a phosphatidyl group from a second CDP-diacylglycerol to PG. It requires a divalent metal cation cofactor.

References
PMID 3027100, PMID 3755721, PMID 3015943, PMID 1721057, PMID 16682971, PMID 16141072